One subsystem of 657318.4 (emmamglass/PATHGENN), a genome-scale metabolic model of Agathobacter rectalis DSM 17629: 8 reactions and 7 genes.
The model file names no subsystems; reactions are grouped by the subsystem or pathway that their identifiers have in BiGG, VMH, KEGG or MetaCyc, so a group may be only a fragment of its pathway.
Gene identifiers with a prefix, such as ert:EUR_31910, appear to be sequence matches in KEGG and can belong to other species.

1. 5'-deoxy-5-fluorocytidine aminohydrolase, EC 3.5.4.5
   5'-Deoxy-5-fluorocytidine + H2O + H+ ⇌ Doxifluridine + NH3  (cytosol)
   Genes: ert:EUR_31910

2. 5-fluorouridine:phosphate alpha-D-ribosyltransferase, EC 2.4.2.3
   5-FU + Ribose 1-phosphate → 5-Fluorouridine + Phosphate  (cytosol)
   Genes: ert:EUR_31890

3. ATP:5-fluorouridine 5'-phosphotransferase, EC 2.7.1.48
   5-Fluorouridine + ATP ⇌ 5-Fluorouridine monophosphate + ADP + H+  (cytosol)
   Genes: ert:EUR_27700

4. 6-Methylthiopurine 5'-Monophosphate Ribonucleotide:Diphosphate Phospho-D-Ribosyltransferase, EC 2.4.2.8
   6-Methylmercaptopurine + PRPP ⇌ 6-Methylthioinosine-5'-monophosphate + PPi + H+  (cytosol)
   Genes: ere:EUBREC_0534

5. 6-Thioinosine 5'-Monophosphate:Diphosphate Phospho-D-Ribosyltransferase, EC 2.4.2.8
   Mercaptopurine + PRPP ⇌ 6-Thioinosine 5'-monophosphate + PPi + H+  (cytosol)
   Genes: ere:EUBREC_0534

6. 6-thioinosine 5'-monophosphate:NAD+ oxidoreductase, EC 1.1.1.205
   6-Thioinosine 5'-monophosphate + H2O + NAD ⇌ 6-Thioxanthine 5'-monophosphate + NADH + H+  (cytosol)
   Genes: ere:EUBREC_2545

7. 6-Thioxanthine 5'-Monophosphate:L-Glutamine Amido-Ligase (Amp-Forming), EC 6.3.5.2
   H2O + ATP + L-Glutamine + 6-Thioxanthine 5'-monophosphate ⇌ 6-Thioguanosine monophosphate + PPi + AMP + L-Glutamate + 3 H+  (cytosol)
   Genes: ert:EUR_02310 or chv:CHELV3228_0390

8. 6-Thioguanosine Monophosphate:Diphosphate Phospho-D-Ribosyltransferase, EC 2.4.2.8
   Thioguanine + PRPP ⇌ PPi + H+ + 6-Thioguanosine monophosphate  (cytosol)
   Genes: ere:EUBREC_0534

Genes: ert:EUR_27700, ere:EUBREC_2545, ert:EUR_31910, ert:EUR_31890, ert:EUR_02310, chv:CHELV3228_0390, ere:EUBREC_0534

Subsystem: Drug metabolism - other enzymes